Model Exported from COBRA Toolbox (emilpaulitz/PCM): MetaCyc:thiamine diphosphate biosynthesis IV (eukaryotes)
Organism: an organism or community that the file does not name
4 reactions and 1 gene.

1. 2-methyl-4-amino-5-hydroxymethylpyrimidine-diphosphate:2-(2-carboxy-4-methylthiazol-5-yl)ethyl phosphate 2-methyl-4-aminopyrimidine-5-methenyltransferase, EC 2.5.1.3
   4-Amino-5-hydroxymethyl-2-methylpyrimidine diphosphate + 2-(2-Carboxy-4-methylthiazol-5-yl)ethyl phosphate <-> CO2, carbon dioxide + Diphosphate, Pyrophosphate + H+, proton + Thiamin monophosphate  (chloroplast)
   Genes: At1g22940
   Rhea 47848, 47849; KEGG R10712; MetaNetX MNXR114031

2. 2-methyl-4-amino-5-hydroxymethylpyrimidine-diphosphate:4-methyl-5-(2-phosphoethyl)-thiazole 2-methyl-4-aminopyridine-5-methenyltransferase, EC 2.5.1.3
   H+, proton + 4-Amino-5-hydroxymethyl-2-methylpyrimidine diphosphate + 4-Methyl-5-(2-phosphooxyethyl)thiazole -> Diphosphate, Pyrophosphate + Thiamin monophosphate  (chloroplast)
   Genes: At1g22940
   Rhea 22328, 22329; KEGG R03223; MetaNetX MNXR188922
   Note: Imported from aragem model, gpr from Uniprot

3. thiamin monophosphate phosphohydrolase, EC 3.1.3.1, 3.1.3.100, 3.1.3.2
   H2O, water + Thiamin monophosphate -> Orthophosphate + Thiamine  (chloroplast)
   Rhea 47948, 47949; KEGG R02135; MetaNetX MNXR104823
   Note: Imported from aragem model, gpr from Uniprot

4. ATP:thiamine diphosphotransferase, EC 2.7.6.2
   Adenosine 5-triphosphate + Thiamine -> Adenosine 5-monophosphate + ThPP, Thiamine pyrophosphate + H+, proton  (chloroplast)
   Rhea 11576, 11577; KEGG R00619; MetaNetX MNXR104886
   Note: Evidence and GPR from Uniprot or BRENDA